Arginine and proline metabolism in an organism or community that the file does not name
Subsystem of bin39.mdl (vicru93/Community-scale-metabolic-modelling-in-AD), a genome-scale metabolic model of an organism or community that the file does not name. It holds 12 reactions and 25 genes.
The model file names no subsystems; reactions are grouped by the subsystem or pathway that their identifiers have in BiGG, VMH, KEGG or MetaCyc, so a group may be only a fragment of its pathway.

- 2-Oxoglutarate + N-Acetylornithine <=> L-Glutamate + 2-Acetamido-5-oxopentanoate in the cytosol. N2-Acetyl-L-ornithine:2-oxoglutarate aminotransferase (EC 2.6.1.11), encoded by bin39.fa_assembly.RAST.CDS.2206_mRNA and bin39.fa_assembly.RAST.CDS.2206. Rhea 18052; KEGG R02283; MetaNetX MNXR95388.
- Acetyl-CoA + L-Glutamate => CoA + H+ + N-Acetyl-L-glutamate in the cytosol. Acetyl-CoA:L-glutamate N-acetyltransferase (EC 2.3.1.1), encoded by bin39.fa_assembly.RAST.CDS.1152 or (bin39.fa_assembly.RAST.CDS.2121_mRNA and bin39.fa_assembly.RAST.CDS.3209 and bin39.fa_assembly.RAST.CDS.98 and bin39.fa_assembly.RAST.CDS.98_mRNA and bin39.fa_assembly.RAST.CDS.2121 and bin39.fa_assembly.RAST.CDS.3209_mRNA and bin39.fa_assembly.RAST.CDS.3213_mRNA and bin39.fa_assembly.RAST.CDS.477 and bin39.fa_assembly.RAST.CDS.1429 and bin39.fa_assembly.RAST.CDS.1429_mRNA and bin39.fa_assembly.RAST.CDS.477_mRNA and bin39.fa_assembly.RAST.CDS.3213). Rhea 24295; KEGG R00259; MetaNetX MNXR95259.
- L-Glutamate + N-Acetylornithine <=> Ornithine + N-Acetyl-L-glutamate in the cytosol. N2-Acetyl-L-ornithine:L-glutamate N-acetyltransferase (EC 2.3.1.35), encoded by bin39.fa_assembly.RAST.CDS.1152. Rhea 15350, 15352; KEGG R02282; MetaNetX MNXR102221.
- Ornithine + Carbamoylphosphate => Phosphate + H+ + Citrulline in the cytosol. Carbamoyl-phosphate:L-ornithine carbamoyltransferase (EC 2.1.3.3), encoded by bin39.fa_assembly.RAST.CDS.99 and bin39.fa_assembly.RAST.CDS.99_mRNA. Rhea 19516; KEGG R01398; MetaNetX MNXR141874, MNXR102137.
- Ornithine + H+ => CO2 + Putrescine in the cytosol. L-ornithine carboxy-lyase (putrescine-forming) (EC 4.1.1.17), no gene assigned. Rhea 22965, 22967; KEGG R00670; MetaNetX MNXR102209.
- ATP + N-Acetyl-L-glutamate <=> ADP + n-acetylglutamyl-phosphate in the cytosol. ATP:N-acetyl-L-glutamate 5-phosphotransferase (EC 2.7.2.8), encoded by bin39.fa_assembly.RAST.CDS.1233 and bin39.fa_assembly.RAST.CDS.1233_mRNA. Rhea 14632; KEGG R02649; MetaNetX MNXR95256.
- NADPH + H+ + n-acetylglutamyl-phosphate => NADP + Phosphate + 2-Acetamido-5-oxopentanoate in the cytosol. N-acetyl-L-glutamate-5-semialdehyde:NADP+ 5-oxidoreductase (phosphrylating) (EC 1.2.1.38), encoded by bin39.fa_assembly.RAST.CDS.1054_mRNA and bin39.fa_assembly.RAST.CDS.1054. Rhea 21591; KEGG R03443; MetaNetX MNXR95530.
- NADP + L-Proline <=> NADPH + 2 H+ + 1-Pyrroline-5-carboxylate in the cytosol. L-Proline:NADP+ 5-oxidoreductase (EC 1.5.1.2), encoded by bin39.fa_assembly.RAST.CDS.3676_mRNA and bin39.fa_assembly.RAST.CDS.3676. Rhea 14111, 14107; KEGG R01251; MetaNetX MNXR139030, MNXR102302.
- NAD + L-Proline <=> NADH + 2 H+ + 1-Pyrroline-5-carboxylate in the cytosol. L-Proline:NAD+ 5-oxidoreductase (EC 1.5.1.2), encoded by bin39.fa_assembly.RAST.CDS.3676_mRNA and bin39.fa_assembly.RAST.CDS.3676. Rhea 14108; KEGG R01248; MetaNetX MNXR102303, MNXR139029.
- NADPH + H+ + L-Glutamyl 5-phosphate => NADP + Phosphate + L-Glutamate5-semialdehyde in the cytosol. L-glutamate-5-semialdehyde:NADP+ 5-oxidoreductase (phosphorylating) (EC 1.2.1.41), encoded by bin39.fa_assembly.RAST.CDS.1081 and bin39.fa_assembly.RAST.CDS.1081_mRNA. Rhea 19544, 19543; KEGG R03313; MetaNetX MNXR99896.
- L-Glutamate5-semialdehyde => H2O + H+ + 1-Pyrroline-5-carboxylate in the cytosol. L-glutamate 5-semialdehyde dehydratase (spontaneous), no gene assigned. Rhea 28237; KEGG R03314; MetaNetX MNXR99897, MNXR139188.
- Phosphocreatine => Phosphate + Creatinine in the cytosol. rxn05129, no gene assigned. KEGG R07420; MetaNetX MNXR111061.

Genes: bin39.fa_assembly.RAST.CDS.1152, bin39.fa_assembly.RAST.CDS.2121_mRNA, bin39.fa_assembly.RAST.CDS.3209, bin39.fa_assembly.RAST.CDS.98, bin39.fa_assembly.RAST.CDS.98_mRNA, bin39.fa_assembly.RAST.CDS.2121, bin39.fa_assembly.RAST.CDS.3209_mRNA, bin39.fa_assembly.RAST.CDS.3213_mRNA, bin39.fa_assembly.RAST.CDS.477, bin39.fa_assembly.RAST.CDS.1429, bin39.fa_assembly.RAST.CDS.1429_mRNA, bin39.fa_assembly.RAST.CDS.477_mRNA, bin39.fa_assembly.RAST.CDS.3213, bin39.fa_assembly.RAST.CDS.2206_mRNA, bin39.fa_assembly.RAST.CDS.2206, bin39.fa_assembly.RAST.CDS.1233, bin39.fa_assembly.RAST.CDS.1233_mRNA, bin39.fa_assembly.RAST.CDS.3676_mRNA, bin39.fa_assembly.RAST.CDS.3676, bin39.fa_assembly.RAST.CDS.1081, bin39.fa_assembly.RAST.CDS.1081_mRNA, bin39.fa_assembly.RAST.CDS.1054_mRNA, bin39.fa_assembly.RAST.CDS.1054, bin39.fa_assembly.RAST.CDS.99, bin39.fa_assembly.RAST.CDS.99_mRNA